One subsystem of Rhodosporidium toruloides-GEM_v1.3.0 (ranaabarghout/kinGEMs), a genome-scale metabolic model of Rhodotorula toruloides NP11: 4 reactions and 4 genes.
The model file names no subsystems; reactions are grouped by the subsystem or pathway that their identifiers have in BiGG, VMH, KEGG or MetaCyc, so a group may be only a fragment of its pathway.

1. 4-aminobenzoate synthase, EC 4.1.3.38
   4-amino-4-deoxychorismate -> 4-aminobenzoate + H+ + pyruvate  (cytoplasm)
   Genes: RHTO_04877
   Note: Identified by MENECO to produce biomass components

2. dihydroneopterin monophosphate dephosphorylase, EC 3.6.-.-
   7,8-dihydroneopterin 3'-phosphate + H2O -> 7,8-dihydroneopterin + phosphate  (cytoplasm)
   Genes: RHTO_08050
   Note: Included by getModelFromHomology

3. pyridoxal kinase
   ATP + pyridoxal -> ADP + H+ + pyridoxal 5'-phosphate  (cytoplasm)
   Genes: RHTO_07984
   Note: Included by getModelFromHomology

4. D-ribulose 5-phosphate,D-glyceraldehyde 3-phosphate pyridoxal 5-phosphate-lyase, EC 3.5.1.2, 4.3.3.6
   D-ribulose 5-phosphate + glyceraldehyde 3-phosphate + L-glutamine -> H+ + 3 H2O + L-glutamate + phosphate + pyridoxal 5'-phosphate  (cytoplasm)
   Genes: RHTO_04321
   Note: Included by getModelFromHomology

Genes: RHTO_04877, RHTO_08050, RHTO_07984, RHTO_04321

Subsystem: Cofactor and Prosthetic Group Biosynthesis